One subsystem of Model Exported from COBRA Toolbox (emilpaulitz/PCM), a genome-scale metabolic model of an organism or community that the file does not name: 28 reactions and 17 genes.

1. Pyr kinase, EC 2.7.1.40
   Adenosine 5-diphosphate + Phosphoenolpyruvate + H+, proton + 0.00453478 prot_G00074 + 0.00471312 prot_G00660 → Adenosine 5-triphosphate + Pyruvate  (chloroplast)
   Genes: ATAre_2_1G38810 and ATAre_2_3G32100

2. ATP:pyruvate,water phosphotransferase, EC 2.7.9.2
   H2O, water + Adenosine 5-triphosphate + Pyruvate + 0.448082 prot_standard → Adenosine 5-monophosphate + Orthophosphate + Phosphoenolpyruvate + 2 H+, proton  (chloroplast)
   Note: Evidence and GPR from Uniprot or BRENDA

3. Pyr kinase, EC 2.7.1.40
   Adenosine 5-diphosphate + Phosphoenolpyruvate + H+, proton + 0.00471312 prot_G00660 + 0.00459929 prot_G01558 → Adenosine 5-triphosphate + Pyruvate  (chloroplast)
   Genes: ATAre_2_3G32100 and ATAre_2_5G51240

4. ATP:D-fructose-6-phosphate 1-phosphotransferase, EC 2.7.1.11
   Adenosine 5-triphosphate + H+, proton + D-Fructose 6-phosphate + 0.446606 prot_G00575 → Adenosine 5-diphosphate + Fructose 1,6-bisphosphate  (chloroplast)
   Genes: ATAre_2_2G22150

5. ATP:3-phospho-D-glycerate 1-phosphotransferase (reversible), EC 2.7.2.3
   Adenosine 5-diphosphate + 3-Phospho-D-glyceroyl phosphate + 0.00435941 prot_G00356 → Adenosine 5-triphosphate + 3-Phosphoglycerate  (chloroplast)
   Genes: ATAre_2_1G50420

6. ATP:D-fructose-6-phosphate 1-phosphotransferase, EC 2.7.1.11
   Adenosine 5-triphosphate + H+, proton + D-Fructose 6-phosphate + 0.226449 prot_G01260 → Adenosine 5-diphosphate + Fructose 1,6-bisphosphate  (chloroplast)
   Genes: ATAre_2_5G59710

7. ATP:3-phospho-D-glycerate 1-phosphotransferase (reversible), EC 2.7.2.3
   Adenosine 5-diphosphate + 3-Phospho-D-glyceroyl phosphate + 0.00436922 prot_G00824 → Adenosine 5-triphosphate + 3-Phosphoglycerate  (chloroplast)
   Genes: ATAre_2_3G21550

8. ATP:3-phospho-D-glycerate 1-phosphotransferase, EC 2.7.2.3
   Adenosine 5-triphosphate + 3-Phosphoglycerate + 0.135518 prot_G00356 → Adenosine 5-diphosphate + 3-Phospho-D-glyceroyl phosphate  (chloroplast)
   Genes: ATAre_2_1G50420

9. D-glyceraldehyde-3-phosphate:NAD+ oxidoreductase (phosphorylating) (reversible), EC 1.2.1.12, 1.2.1.59
   NADH + H+, proton + 3-Phospho-D-glyceroyl phosphate + 0.140667 prot_G00133 → Orthophosphate + Glyceraldehyde 3-phosphate + NAD+  (chloroplast)
   Genes: ATAre_2_1G24940

10. D-glyceraldehyde-3-phosphate aldose-ketose-isomerase, EC 5.3.1.1
   Glyceraldehyde 3-phosphate + 0.00227585 prot_G00458 → glycerone phosphate  (chloroplast)
   Genes: ATAre_2_2G21030

11. D-glyceraldehyde-3-phosphate aldose-ketose-isomerase (reversible), EC 5.3.1.1
   glycerone phosphate + 0.00710571 prot_G00458 → Glyceraldehyde 3-phosphate  (chloroplast)
   Genes: ATAre_2_2G21030

12. D-glyceraldehyde-3-phosphate:NAD+ oxidoreductase (phosphorylating), EC 1.2.1.12, 1.2.1.59
   Orthophosphate + Glyceraldehyde 3-phosphate + NAD+ + 0.0862292 prot_G00133 → NADH + H+, proton + 3-Phospho-D-glyceroyl phosphate  (chloroplast)
   Genes: ATAre_2_1G24940

13. D-glyceraldehyde-3-phosphate:NAD+ oxidoreductase (phosphorylating) (reversible), EC 1.2.1.12, 1.2.1.59
   NADH + H+, proton + 3-Phospho-D-glyceroyl phosphate + 0.140475 prot_G00190 → Orthophosphate + Glyceraldehyde 3-phosphate + NAD+  (chloroplast)
   Genes: ATAre_2_1G71160

14. D-glyceraldehyde-3-phosphate:NAD+ oxidoreductase (phosphorylating), EC 1.2.1.12, 1.2.1.59
   Orthophosphate + Glyceraldehyde 3-phosphate + NAD+ + 0.0861111 prot_G00190 → NADH + H+, proton + 3-Phospho-D-glyceroyl phosphate  (chloroplast)
   Genes: ATAre_2_1G71160

15. D-fructose-1,6-bisphosphate D-glyceraldehyde-3-phosphate-lyase (glycerone-phosphate-forming) (reversible), EC 4.1.2.13
   4 H+, proton + glycerone phosphate + Glyceraldehyde 3-phosphate + 1.22417 prot_G00634 → Fructose 1,6-bisphosphate  (chloroplast)
   Genes: ATAre_2_2G10140

16. D-Fructose-1,6-bisphosphate 1-phosphohydrolase, EC 3.1.3.11
   H2O, water + Fructose 1,6-bisphosphate + 4.18011 prot_G00866 → Orthophosphate + 2 H+, proton + D-Fructose 6-phosphate  (chloroplast)
   Genes: ATAre_2_3G49240

17. D-fructose-1,6-bisphosphate D-glyceraldehyde-3-phosphate-lyase (glycerone-phosphate-forming) (reversible), EC 4.1.2.13
   4 H+, proton + glycerone phosphate + Glyceraldehyde 3-phosphate + 1.23965 prot_G00427 → Fructose 1,6-bisphosphate  (chloroplast)
   Genes: ATAre_2_2G21200

18. D-fructose-1,6-bisphosphate D-glyceraldehyde-3-phosphate-lyase (glycerone-phosphate-forming), EC 4.1.2.13
   Fructose 1,6-bisphosphate + 0.151835 prot_G00634 → 4 H+, proton + glycerone phosphate + Glyceraldehyde 3-phosphate  (chloroplast)
   Genes: ATAre_2_2G10140

19. D-fructose-1,6-bisphosphate D-glyceraldehyde-3-phosphate-lyase (glycerone-phosphate-forming) (reversible), EC 4.1.2.13
   4 H+, proton + glycerone phosphate + Glyceraldehyde 3-phosphate + 1.24274 prot_G01193 → Fructose 1,6-bisphosphate  (chloroplast)
   Genes: ATAre_2_4G45800

20. D-fructose-1,6-bisphosphate D-glyceraldehyde-3-phosphate-lyase (glycerone-phosphate-forming), EC 4.1.2.13
   Fructose 1,6-bisphosphate + 0.153755 prot_G00427 → 4 H+, proton + glycerone phosphate + Glyceraldehyde 3-phosphate  (chloroplast)
   Genes: ATAre_2_2G21200

21. D-fructose-1,6-bisphosphate D-glyceraldehyde-3-phosphate-lyase (glycerone-phosphate-forming), EC 4.1.2.13
   Fructose 1,6-bisphosphate + 0.154139 prot_G01193 → 4 H+, proton + glycerone phosphate + Glyceraldehyde 3-phosphate  (chloroplast)
   Genes: ATAre_2_4G45800

22. ATP:3-phospho-D-glycerate 1-phosphotransferase, EC 2.7.2.3
   Adenosine 5-triphosphate + 3-Phosphoglycerate + 0.135823 prot_G00824 → Adenosine 5-diphosphate + 3-Phospho-D-glyceroyl phosphate  (chloroplast)
   Genes: ATAre_2_3G21550

23. D-phosphoglycerate 2,3-phosphomutase (reversible), EC 5.4.2.11, 5.4.2.12
   3-Phosphoglycerate + 0.016403 prot_G00357 → 2-Phosphoglycerate  (chloroplast)
   Genes: ATAre_2_1G30400

24. 2-phospho-D-glycerate hydro-lyase (phosphoenolpyruvate-forming), EC 4.2.1.11
   2-Phosphoglycerate + 0.0517983 prot_G00316 → H2O, water + Phosphoenolpyruvate  (chloroplast)
   Genes: ATAre_2_1G65870

25. 2-phospho-D-glycerate hydro-lyase (phosphoenolpyruvate-forming) (reversible), EC 4.2.1.11
   H2O, water + Phosphoenolpyruvate + 0.34968 prot_G00316 → 2-Phosphoglycerate  (chloroplast)
   Genes: ATAre_2_1G65870

26. D-phosphoglycerate 2,3-phosphomutase, EC 5.4.2.11, 5.4.2.12
   2-Phosphoglycerate + 0.00271675 prot_G00357 → 3-Phosphoglycerate  (chloroplast)
   Genes: ATAre_2_1G30400

27. D-phosphoglycerate 2,3-phosphomutase (reversible), EC 5.4.2.11, 5.4.2.12
   3-Phosphoglycerate + 0.016358 prot_G00309 → 2-Phosphoglycerate  (chloroplast)
   Genes: ATAre_2_1G69730

28. D-phosphoglycerate 2,3-phosphomutase, EC 5.4.2.11, 5.4.2.12
   2-Phosphoglycerate + 0.00270929 prot_G00309 → 3-Phosphoglycerate  (chloroplast)
   Genes: ATAre_2_1G69730

Subsystem: MetaCyc:glycolysis II (from fructose 6-phosphate)